Vitamins and Cofactor Biosynthesis in an organism or community that the file does not name
Subsystem of SRR9219900.asm1 (Gibbons-Lab/2021_microbiome_course_data), a genome-scale metabolic model of an organism or community that the file does not name. It holds 8 reactions and 6 genes.
The model file names no subsystems; reactions are grouped by the subsystem or pathway that their identifiers have in BiGG, VMH, KEGG or MetaCyc, so a group may be only a fragment of its pathway.

reaction | equation | compartment | EC | gene rule | PMID
ADCPS1: Adenosylcobinamide-phosphate synthase | Adenosyl-cobyric acid + 1-Aminopropan-2-ol + ATP → Adenosyl cobinamide + ADP + H+ + Phosphate | cytosol | 6.3.1.10 | k141_119_100 | -
ADCPS2: Adenosylcobinamide-phosphate synthase | Adenosyl-cobyric acid + D-1-Aminopropan-2-ol O-phosphate + ATP → Adenosyl cobinamide phosphate + ADP + H+ + Phosphate | cytosol | 6.3.1.10 | k141_119_100 or k141_15_6 | -
HMPK2: Hydroxymethylpyrimidine kinase (CTP) | 4-Amino-5-hydroxymethyl-2-methylpyrimidine + CTP → 4-Amino-2-methyl-5-phosphomethylpyrimidine + CDP + H+ | cytosol | - | k141_119_27 | -
HMPK3: Hydroxymethylpyrimidine kinase (UTP) | 4-Amino-5-hydroxymethyl-2-methylpyrimidine + UTP → 4-Amino-2-methyl-5-phosphomethylpyrimidine + H+ + UDP | cytosol | - | k141_119_27 | -
HMPK4: Hydroxymethylpyrimidine kinase (GTP) | 4-Amino-5-hydroxymethyl-2-methylpyrimidine + GTP → 4-Amino-2-methyl-5-phosphomethylpyrimidine + GDP + H+ | cytosol | - | k141_119_27 | -
MTHFR: 5,10-methylenetetrahydrofolate reductase (FADH2) | FADH2 + H+ + 5,10-Methylenetetrahydrofolate → 5-Methyltetrahydrofolate + FAD | cytosol | 1.7.99.5 | k141_175_9 | -
PPNCL: Phosphopantothenate-cysteine ligase | D-4'-Phosphopantothenate + CTP + L-Cysteine → N-((R)-4-Phosphopantothenoyl)-L-cysteine + CDP + H+ + Phosphate | cytosol | 6.3.2.5 | k141_168_45 | -
PPPGO2: Protoporphyrinogen oxidase (anaerobic, menaquinone) | 3 Menaquinone 8 + Protoporphyrinogen IX → 3 Menaquinol 8 + Protoporphyrin | cytosol | - | k141_112_34 | -